# Cardiolipin Biosynthesis CL(18:1(9Z)/16:0/22:5(7Z,10Z,13Z,16Z,19Z)/22:5(7Z,10Z,13Z,16Z,19Z)) (SMP0094388, PW095409)

Organism: Rattus norvegicus
Category: Metabolic

## Summary
Cardiolipin (CL) is an important component of the inner mitochondrial membrane where it constitutes about 20% of the total lipid composition. It is essential for the optimal function of numerous enzymes that are involved in mitochondrial energy metabolism (Wikipedia). Cardiolipin biosynthesis occurs mainly in the mitochondria, but there also exists an alternative synthesis route for CDP-diacylglycerol that takes place in the endoplasmic reticulum. This second route may supplement this pathway. All membrane-localized enzymes are coloured dark green in the image. First, dihydroxyacetone phosphate (or glycerone phosphate) from glycolysis is used by the cytosolic enzyme glycerol-3-phosphate dehydrogenase [NAD(+)] to synthesize sn-glycerol 3-phosphate. Second, the mitochondrial outer membrane enzyme glycerol-3-phosphate acyltransferase esterifies an acyl-group to the sn-1 position of sn-glycerol 3-phosphate to form 1-acyl-sn-glycerol 3-phosphate (lysophosphatidic acid or LPA). Third, the enzyme 1-acyl-sn-glycerol-3-phosphate acyltransferase converts LPA into phosphatidic acid (PA or 1,2-diacyl-sn-glycerol 3-phosphate) by esterifying an acyl-group to the sn-2 position of the glycerol backbone. PA is then transferred to the inner mitochondrial membrane to continue cardiolipin synthesis. Fourth, magnesium-dependent phosphatidate cytidylyltransferase catalyzes the conversion of PA into CDP-diacylglycerol. Fifth, CDP-diacylglycerol--glycerol-3-phosphate 3-phosphatidyltransferase synthesizes phosphatidylglycerophosphate (PGP). Sixth, phosphatidylglycerophosphatase and protein-tyrosine phosphatase dephosphorylates PGP to form phosphatidylglycerol (PG). Last, cardiolipin synthase catalyzes the synthesis of cardiolipin by transferring a phosphatidyl group from a second CDP-diacylglycerol to PG. It requires a divalent metal cation cofactor.

## Steps
1. NADH + Dihydroxyacetone phosphate + Hydrogen Ion => NAD + Glycerol 3-phosphate; catalysed by Glycerol-3-phosphate dehydrogenase [NAD(+)], cytoplasmic (Gpd1l)
2. Oleoyl-CoA + Glycerol 3-phosphate => Coenzyme A + LPA(18:1(9Z)/0:0); catalysed by Glycerol-3-phosphate acyltransferase 2, mitochondrial (Gpat2)
3. LPA(18:1(9Z)/0:0) + Palmityl-CoA => Coenzyme A + PA(18:1(9Z)/16:0); catalysed by 1-acylglycerol-3-phosphate O-acyltransferase 1
4. Transport: PA(18:1(9Z)/16:0) [Mitochondrial Outer Membrane] => PA(18:1(9Z)/16:0) [Mitochondrial Inner Membrane]
5. PA(18:1(9Z)/16:0) + Cytidine triphosphate => CDP-DG(18:1(9Z)/16:0) + Pyrophosphate; catalysed by Phosphatidate cytidylyltransferase (Cds2); EC 2.7.7.41
6. CDP-DG(18:1(9Z)/16:0) + Glycerol 3-phosphate => Cytidine monophosphate + PGP(18:1(9Z)/16:0); catalysed by CDP-diacylglycerol--glycerol-3-phosphate 3-phosphatidyltransferase (Pgs1); EC 2.7.8.5
7. PGP(18:1(9Z)/16:0) + Water => PG(18:1(9Z)/16:0) + Phosphate; catalysed by Phosphatidylglycerophosphatase and protein-tyrosine phosphatase 1 (Ptpmt1)
8. CDP-DG(22:5(7Z,10Z,13Z,16Z,19Z)/22:5(7Z,10Z,13Z,16Z,19Z)) + PG(18:1(9Z)/16:0) => Cytidine monophosphate + CL(18:1(9Z)/16:0/22:5(7Z,10Z,13Z,16Z,19Z)/22:5(7Z,10Z,13Z,16Z,19Z)); catalysed by Cardiolipin synthase (CMP-forming) (Crls1)

## Linked pathways
Glycolysis via Dihydroxyacetone phosphate

## Proteins
Phosphatidate cytidylyltransferase (Cds2, G3V8W2); Phosphatidylglycerophosphatase and protein-tyrosine phosphatase 1 (Ptpmt1, G3V7B6); CDP-diacylglycerol--glycerol-3-phosphate 3-phosphatidyltransferase (Pgs1, D4A5W8); Cardiolipin synthase (CMP-forming) (Crls1, Q5U2V5); Glycerol-3-phosphate dehydrogenase [NAD(+)] (Gpd1l, D3ZAP9); Glycerol-3-phosphate acyltransferase 2, mitochondrial (Gpat2, D3ZI76); 1-acylglycerol-3-phosphate O-acyltransferase 1

## Metabolites
CDP-DG(18:1(9Z)/16:0); CDP-DG(22:5(7Z,10Z,13Z,16Z,19Z)/22:5(7Z,10Z,13Z,16Z,19Z)); CL(18:1(9Z)/16:0/22:5(7Z,10Z,13Z,16Z,19Z)/22:5(7Z,10Z,13Z,16Z,19Z)); Coenzyme A; Cytidine monophosphate; Cytidine triphosphate; Dihydroxyacetone phosphate; Glycerol 3-phosphate; Hydrogen Ion; LPA(18:1(9Z)/0:0); NAD; NADH; Oleoyl-CoA; PA(18:1(9Z)/16:0); PG(18:1(9Z)/16:0); PGP(18:1(9Z)/16:0); Palmityl-CoA; Phosphate; Pyrophosphate; Water